One subsystem of Nostoc-punctiforme (paromita98/RECONSTRUCTION-OF-GENOME-SCALE-METABOLIC-MODEL), a genome-scale metabolic model of Nostoc punctiforme: 6 reactions and 2 genes.

1. ATP:shikimate 3-phosphotransferase, EC 2.7.1.71
   ATP + Shikimate → H+ + ADP + 3-phosphoshikimate  (cytosol)

2. Phosphoenolpyruvate:3-phosphoshikimate 5-O-(1-carboxyvinyl)-transferase, EC 2.5.1.19
   Phosphoenolpyruvate + 3-phosphoshikimate ⇌ Phosphate + 5-O--1-Carboxyvinyl-3-phosphoshikimate  (cytosol)
   Genes: NC_010628_1_1596824_1598038

3. 5-O-(1-Carboxyvinyl)-3-phosphoshikimate phosphate-lyase (chorismate-forming), EC 4.2.3.5, 4.6.1.4
   5-O--1-Carboxyvinyl-3-phosphoshikimate → Phosphate + Chorismate  (cytosol)
   Genes: NC_010628_1_4498011_4499087

4. Shikimate:NADP+ 3-oxidoreductase, EC 1.1.1.25
   NADP + Shikimate ⇌ H+ + NADPH + 3-Dehydroshikimate  (cytosol)

5. Shikimate:NADP+ 5-oxidoreductase, EC 1.1.1.25
   NADP + Shikimate ⇌ H+ + NADPH + 5-Dehydroshikimate  (cytosol)

6. 3-Dehydroquinate hydro-lyase, EC 4.2.1.10
   5-Dehydroquinate → H2O + 3-Dehydroshikimate  (cytosol)

Genes: NC_010628_1_4498011_4499087, NC_010628_1_1596824_1598038

Subsystem: chorismate biosynthesis from 3-dehydroquinate